One carbon pool by folate in Enterococcus faecalis str. Symbioflor 1
Subsystem of Path2Models BMID000000142504, a genome-scale metabolic model of Enterococcus faecalis str. Symbioflor 1. It holds 20 reactions and 10 genes.
The model assigns no subsystems; reactions are grouped by the KEGG pathway of their KEGG reaction, so a group may be only a fragment of its pathway. Arrows are two-way because the pipeline did not curate directions.

1. 5,10-Methylenetetrahydrofolate:dUMP C-methyltransferase (MNXR5095_i), EC 2.1.1.45
   (6R)-5,10-methylenetetrahydrofolate + dUMP <-> dTMP + dihydrofolate(2-)  (intracellular)
   Genes: EFS1_1332

2. 5,6,7,8-tetrahydrofolate:NAD+ oxidoreductase (MNXR14705_i), EC 1.5.1.3
   H(+) + NADH(2-) + dihydrofolate(2-) <-> (6S)-5,6,7,8-tetrahydrofolate + NAD(+)  (intracellular)
   Genes: EFS1_1333

3. dihydrofolate:NAD+ oxidoreductase (MNXR14999_i), EC 1.5.1.3
   H(+) + NADH(2-) + folate <-> dihydrofolate(2-) + NAD(+)  (intracellular)
   Genes: EFS1_1333

4. 5,6,7,8-tetrahydrofolate:NADP+ oxidoreductase (MNXR1561_i), EC 1.5.1.3
   H(+) + dihydrofolate(2-) + NADPH <-> NADP(+) + (6S)-5,6,7,8-tetrahydrofolate  (intracellular)
   Genes: EFS1_1333

5. dihydrofolate:NADP+ oxidoreductase (MNXR2269_i), EC 1.5.1.3
   H(+) + NADPH + folate <-> dihydrofolate(2-) + NADP(+)  (intracellular)
   Genes: EFS1_1333

6. 5,10-methylenetetrahydrofolate:NADP+ oxidoreductase (MNXR3642_i), EC 1.5.1.5
   (6R)-5,10-methylenetetrahydrofolate + NADP(+) <-> (6R)-5,10-methenyltetrahydrofolate + NADPH  (intracellular)
   Genes: EFS1_0804

7. R04326 (MNXR15637_i), EC 2.1.2.2
   H2O + N(1)-(5-phospho-D-ribosyl)glycinamide(1-) + (6R)-5,10-methenyltetrahydrofolate <-> 2 H(+) + N(2)-formyl-N(1)-(5-phospho-D-ribosyl)glycinamide(2-) + (6S)-5,6,7,8-tetrahydrofolate  (intracellular)
   Genes: EFS1_1589

8. 10-Formyltetrahydrofolate:5'-phosphoribosylglycinamide formyltransferase (MNXR2551_i), EC 2.1.2.2
   H(+) + N(2)-formyl-N(1)-(5-phospho-D-ribosyl)glycinamide(2-) + (6S)-5,6,7,8-tetrahydrofolate <-> 10-formyltetrahydrofolate(2-) + N(1)-(5-phospho-D-ribosyl)glycinamide(1-)  (intracellular)
   Genes: EFS1_1589 or EFS1_1480 or EFS1_1588

9. 10-Formyltetrahydrofolate:5'-phosphoribosyl-5-amino-4-imidazolecarboxamide formyltransferase (MNXR588_i), EC 2.1.2.3
   10-formyltetrahydrofolate(2-) + 5-amino-1-(5-phospho-D-ribosyl)imidazole-4-carboxamide(2-) <-> 5-formamido-1-(5-phospho-D-ribosyl)imidazole-4-carboxamide(2-) + (6S)-5,6,7,8-tetrahydrofolate  (intracellular)
   Genes: EFS1_1588 or EFS1_1480 or EFS1_1589

10. 5,10-Methylenetetrahydrofolate:glycine hydroxymethyltransferase (MNXR2619_i), EC 2.1.2.1
   (6R)-5,10-methylenetetrahydrofolate + H2O + glycine <-> L-serine + (6S)-5,6,7,8-tetrahydrofolate  (intracellular)
   Genes: EFS1_2030

11. 10-Formyltetrahydrofolate:L-methionyl-tRNA N-formyltransferase (MNXR55425_i), EC 2.1.2.9
   (6S)-5,6,7,8-tetrahydrofolate + N-formylmethionyl-tRNA(fMet) <-> 10-formyltetrahydrofolate(2-) + Met-tRNA(Met)  (intracellular)
   Genes: EFS1_2552

12. 5,10-Methenyltetrahydrofolate 5-hydrolase (decyclizing) (MNXR3641_i), EC 3.5.4.9, 6.3.4.3
   H2O + (6R)-5,10-methenyltetrahydrofolate <-> H(+) + 10-formyltetrahydrofolate(2-)  (intracellular)
   Genes: EFS1_0804

13. Formate:tetrahydrofolate ligase (ADP-forming) (MNXR2319_i), EC 3.5.4.9, 6.3.4.3
   ATP + formate + (6S)-5,6,7,8-tetrahydrofolate <-> 10-formyltetrahydrofolate(2-) + ADP + phosphate  (intracellular)
   Genes: EFS1_1480 or EFS1_1588 or EFS1_1589

14. 5,6,7,8-tetrahydrofolate:NAD+ oxidoreductase (MNXR14706_i), EC 1.5.1.3
   2 H(+) + 2 NADH(2-) + folate <-> (6S)-5,6,7,8-tetrahydrofolate + 2 NAD(+)  (intracellular)
   Genes: EFS1_1333

15. 5,10-methylenetetrahydrofolate:NAD+ oxidoreductase (MNXR3643_i), EC 1.5.1.15, 1.5.1.5
   (6R)-5,10-methylenetetrahydrofolate + NAD(+) <-> NADH(2-) + (6R)-5,10-methenyltetrahydrofolate  (intracellular)
   Genes: EFS1_0804

16. 5-Formyltetrahydrofolate cyclo-ligase (ADP-forming) (MNXR55443_i), EC 6.3.3.2
   H(+) + ATP + 5-Formyltetrahydrofolate <-> H(+) + (6R)-5,10-methenyltetrahydrofolate + ADP + phosphate  (intracellular)
   Genes: EFS1_2254

17. 5,6,7,8-tetrahydrofolate:NADP+ oxidoreductase (MNXR14707_i), EC 1.5.1.3
   2 H(+) + 2 NADPH + folate <-> 2 NADP(+) + (6S)-5,6,7,8-tetrahydrofolate  (intracellular)
   Genes: EFS1_1333

18. 5-Methyltetrahydrofolate:L-homocysteine S-methyltransferase (MNXR3495_i), EC 2.1.1.13, 2.1.1.14
   L-methionine zwitterion + (6S)-5,6,7,8-tetrahydrofolate <-> homocysteine zwitterion + 5-methyltetrahydrofolate(2-)  (intracellular)
   Genes: EFS1_0276

19. 5,10-Methylenetetrahydrofolate:D-alanine 2-hydroxymethyltransferase (MNXR14750_i), EC 2.1.2.7
   D-alanine zwitterion + (6R)-5,10-methylenetetrahydrofolate + H2O <-> 2-methylserine zwitterion + (6S)-5,6,7,8-tetrahydrofolate  (intracellular)
   Genes: EFS1_2030

20. S-aminomethyldihydrolipoylprotein:(6S)-tetrahydrofolate aminomethyltransferase (ammonia-forming) (MNXR55550_i), EC 2.1.2.10
   NH4(+) + dihydrolipoylprotein + (6R)-5,10-methylenetetrahydrofolate <-> (6S)-5,6,7,8-tetrahydrofolate + S(8)-aminomethyldihydrolipoylprotein  (intracellular)
   Genes: EFS1_2030

Genes: EFS1_1589, EFS1_1480, EFS1_1588, EFS1_1332, EFS1_2030, EFS1_1333, EFS1_0804, EFS1_2254, EFS1_2552, EFS1_0276